One subsystem of 868129.3 (emmamglass/ProbioticsAndWomensHealth), a genome-scale metabolic model of Prevotella bivia DSM 20514: 13 reactions and 9 genes.
The model file names no subsystems; reactions are grouped by the subsystem or pathway that their identifiers have in BiGG, VMH, KEGG or MetaCyc, so a group may be only a fragment of its pathway.
The model names genes by KEGG entries, such as pfus:ADJ77_09055. These are probably homologs, not this organism's own genes.

1. Cdp-Me Kinase, EC 2.7.1.148
   4--cytidine5-diphospho-2-C-methyl-D-erythritol + ATP <-> 2-phospho-4--cytidine5-diphospho-2-C-methyl-D-erythritol + ADP + H+  (cytosol)
   Genes: pfus:ADJ77_09055

2. 1-Deoxy-D-xylulose-5-phosphate isomeroreductase, EC 1.1.1.267
   2-C-methyl-D-erythritol4-phosphate + NADP <-> 1-deoxy-D-xylulose5-phosphate + NADPH + H+  (cytosol)
   Genes: pje:CRM71_01230

3. 2-C-methyl-D-erythritol 2,4-cyclodiphosphate synthase, EC 4.6.1.12
   2-C-methyl-D-erythritol2-4-cyclodiphosphate + CMP -> 2-phospho-4--cytidine5-diphospho-2-C-methyl-D-erythritol  (cytosol)
   Genes: pit:PIN17_A0159

4. (E)-4-hydroxy-3-methylbut-2-en-1-yl-diphosphate:oxidized ferredoxin, EC 1.17.7.1
   2 H+ + 2-C-methyl-D-erythritol2-4-cyclodiphosphate + 2 Reducedferredoxin <-> H2O + 1-Hydroxy-2-methyl-2-butenyl 4-diphosphate + 2 Oxidizedferredoxin  (cytosol)
   Genes: pje:CRM71_08560

5. (E)-4-hydroxy-3-methylbut-2-en-1-yl diphosphate reductase, EC 1.17.1.2
   1-Hydroxy-2-methyl-2-butenyl 4-diphosphate + NADH + H+ -> H2O + NAD + DMAPP  (cytosol)
   Genes: piv:NCTC13079_00754 or pmz:HMPREF0659_A6545

6. (2E,6E)-farnesyl diphosphate synthetase, EC 2.5.1.1
   DMAPP + Isopentenyldiphosphate -> PPi + H+ + Geranyldiphosphate  (cytosol)
   Genes: pfus:ADJ77_07750

7. (2E,6E)-farnesyl diphosphate synthase, EC 2.5.1.10
   Geranyldiphosphate + Isopentenyldiphosphate -> Farnesyldiphosphate + PPi + H+  (cytosol)
   Genes: pfus:ADJ77_07750

8. Trans,Trans-Farnesyl-Diphosphate:Isopentenyl-Diphosphate Farnesyltranstransferase, EC 2.5.1.29
   Isopentenyldiphosphate + Farnesyldiphosphate -> Geranylgeranyl diphosphate + PPi + H+  (cytosol)
   Genes: pfus:ADJ77_07750

9. (2E,6E)-Farnesyl-Diphosphate:Isopentenyl-Diphosphate Farnesyltranstransferase (Adding 5 Isopentenyl Units), EC 2.5.1.90
   5 Isopentenyldiphosphate + Farnesyldiphosphate -> 5 PPi + 5 H+ + Farnesylfarnesylgeraniol  (cytosol)
   Genes: pje:CRM71_08640

10. (E)-4-hydroxy-3-methylbut-2-en-1-yl diphosphate reductase, EC 1.17.1.2
   NADPH + H+ + 1-Hydroxy-2-methyl-2-butenyl 4-diphosphate -> H2O + NADP + Isopentenyldiphosphate  (cytosol)
   Genes: piv:NCTC13079_00754 or pmz:HMPREF0659_A6545

11. Di-Trans,Poly-Cis-Decaprenyl-Diphosphate:Isopentenyl-Diphosphate, EC 2.5.1.31
   7 Isopentenyldiphosphate + trans,trans,cis-Geranylgeranyl diphosphate -> Bactoprenyl diphosphate + 7 PPi + 7 H+  (cytosol)
   Genes: pdn:HMPREF9137_0559

12. Isopentenyl Phosphate Kinase, EC 2.7.4.-, 2.7.4.26
   Isopentenyl phosphate + ATP + H+ <-> ADP + Isopentenyldiphosphate  (cytosol)

13. (R)-Mevalonate:NAD+ oxidoreductase (CoA-acetylating), EC 1.1.1.88
   Mevalonic acid + 2 NAD + CoA <-> 2 NADH + 2 H+ + HMG-CoA  (cytosol)

Subsystem: Terpenoid backbone biosynthesis